A KEGG organism pathway
Organism: Burkholderia thailandensis 2002721723 (Prokaryotes > Bacteria > Betaproteobacteria > Burkholderia)
Genes are placed on KEGG's reference pathway by orthology. The organism may not use every step.

[Reaction sequence 1]
Step 1: L-Aspartate => 4-Phospho-L-aspartate. ATP + L-Aspartate <=> ADP + 4-Phospho-L-aspartate (R00480, EC 2.7.2.4). Catalysed by aspartate kinase: BTQ_1965.
Step 2: 4-Phospho-L-aspartate => L-Aspartate 4-semialdehyde. L-Aspartate 4-semialdehyde + Orthophosphate + NADP+ <=> 4-Phospho-L-aspartate + NADPH + H+ (R02291, EC 1.2.1.11). Catalysed by aspartate-semialdehyde dehydrogenase: asd (BTQ_3967).
Step 3: L-Aspartate 4-semialdehyde => (2S,4S)-4-Hydroxy-2,3,4,5-tetrahydrodipicolinate. L-Aspartate 4-semialdehyde + Pyruvate <=> (2S,4S)-4-Hydroxy-2,3,4,5-tetrahydrodipicolinate + H2O (R10147, EC 4.3.3.7). Catalysed by 4-hydroxy-tetrahydrodipicolinate synthase: dapA (BTQ_345), BTQ_821, dapA (BTQ_2008).
Step 4: (2S,4S)-4-Hydroxy-2,3,4,5-tetrahydrodipicolinate => 2,3,4,5-Tetrahydrodipicolinate. 2,3,4,5-Tetrahydrodipicolinate + NAD+ + H2O <=> (2S,4S)-4-Hydroxy-2,3,4,5-tetrahydrodipicolinate + NADH + H+ (R04198, EC 1.17.1.8). Catalysed by 4-hydroxy-tetrahydrodipicolinate reductase: dapB (BTQ_2724). Alternatively: 2,3,4,5-Tetrahydrodipicolinate + NADP+ + H2O <=> (2S,4S)-4-Hydroxy-2,3,4,5-tetrahydrodipicolinate + NADPH + H+ (R04199, EC 1.17.1.8). Catalysed by 4-hydroxy-tetrahydrodipicolinate reductase: dapB.
Step 5: 2,3,4,5-Tetrahydrodipicolinate => N-Succinyl-2-L-amino-6-oxoheptanedioate. Succinyl-CoA + 2,3,4,5-Tetrahydrodipicolinate + H2O <=> CoA + N-Succinyl-2-L-amino-6-oxoheptanedioate (R04365, EC 2.3.1.117). Catalysed by 2,3,4,5-tetrahydropyridine-2,6-dicarboxylate N-succinyltransferase: dapD (BTQ_1894).
Step 6: N-Succinyl-2-L-amino-6-oxoheptanedioate <=> N-Succinyl-LL-2,6-diaminoheptanedioate. N-Succinyl-LL-2,6-diaminoheptanedioate + 2-Oxoglutarate <=> N-Succinyl-2-L-amino-6-oxoheptanedioate + L-Glutamate (R04475, EC 2.6.1.17). Catalysed by acetylornithine/N-succinyldiaminopimelate aminotransferase: argD (BTQ_811); N-succinyldiaminopimelate aminotransferase: dapC (BTQ_1893).
Step 7: N-Succinyl-LL-2,6-diaminoheptanedioate => LL-2,6-Diaminoheptanedioate. N-Succinyl-LL-2,6-diaminoheptanedioate + H2O <=> Succinate + LL-2,6-Diaminoheptanedioate (R02734, EC 3.5.1.18). Catalysed by succinyl-diaminopimelate desuccinylase: dapE (BTQ_1896).
Step 8: LL-2,6-Diaminoheptanedioate <=> meso-2,6-Diaminoheptanedioate (R02735, EC 5.1.1.7). Catalysed by diaminopimelate epimerase: dapF (BTQ_197).
Step 9: meso-2,6-Diaminoheptanedioate => L-Lysine. meso-2,6-Diaminoheptanedioate <=> L-Lysine + CO2 (R00451, EC 4.1.1.20). Catalysed by diaminopimelate decarboxylase: BTQ_5376, lysA (BTQ_2966).

[Further reactions]
- 2-Oxoadipate <=> L-2-Aminoadipate. L-2-Aminoadipate + 2-Oxoglutarate <=> 2-Oxoadipate + L-Glutamate (R01939, EC 2.6.1.39). Catalysed by 2-aminoadipate transaminase: BTQ_972, BTQ_4185.
- meso-2,6-Diaminoheptanedioate => UDP-N-acetylmuramoyl-L-alanyl-gamma-D-glutamyl-meso-2,6-diaminopimelate. ATP + UDP-N-acetylmuramoyl-L-alanyl-D-glutamate + meso-2,6-Diaminoheptanedioate <=> ADP + Orthophosphate + UDP-N-acetylmuramoyl-L-alanyl-gamma-D-glutamyl-meso-2,6-diaminopimelate (R02788, EC 6.3.2.13). Catalysed by UDP-N-acetylmuramoyl-L-alanyl-D-glutamate--2,6-diaminopimelate ligase: murE (BTQ_2815).
- UDP-N-acetylmuramoyl-L-alanyl-gamma-D-glutamyl-meso-2,6-diaminopimelate => UDP-N-acetylmuramoyl-L-alanyl-D-glutamyl-6-carboxy-L-lysyl-D-alanyl-D-alanine. ATP + UDP-N-acetylmuramoyl-L-alanyl-gamma-D-glutamyl-meso-2,6-diaminopimelate + D-Alanyl-D-alanine <=> ADP + Orthophosphate + UDP-N-acetylmuramoyl-L-alanyl-D-glutamyl-6-carboxy-L-lysyl-D-alanyl-D-alanine (R04617, EC 6.3.2.10). Catalysed by UDP-N-acetylmuramoyl-tripeptide--D-alanyl-D-alanine ligase: murF (BTQ_2814).
- L-Homoserine <=> L-Aspartate 4-semialdehyde. L-Homoserine + NAD+ <=> L-Aspartate 4-semialdehyde + NADH + H+ (R01773, EC 1.1.1.3). Catalysed by homoserine dehydrogenase: BTQ_1720.
- L-Homoserine <=> L-Aspartate 4-semialdehyde. L-Homoserine + NADP+ <=> L-Aspartate 4-semialdehyde + NADPH + H+ (R01775, EC 1.1.1.3). Catalysed by homoserine dehydrogenase: BTQ_1720.

Name of this pathway: Lysine biosynthesis - Burkholderia thailandensis 2002721723
KEGG pathway btq00300
Class: Metabolism > Amino acid metabolism

[Modules complete in this genome]
- Lysine biosynthesis, succinyl-DAP pathway, aspartate => lysine (M00016)
